Carbon fixation in photosynthetic organisms in Gardnerella vaginalis
Subsystem of 2702.343 (emmamglass/bacterialvaginosis_interactions), a genome-scale metabolic model of Gardnerella vaginalis. It holds 3 reactions and 4 genes.
The model file names no subsystems; reactions are grouped by the subsystem or pathway that their identifiers have in BiGG, VMH, KEGG or MetaCyc, so a group may be only a fragment of its pathway.
The model names genes by KEGG entries, such as gvh:HMPREF9231_0780. These are probably homologs, not this organism's own genes.

reaction | equation | compartment | EC | gene rule | PMID
Transketolase, Putative | D-fructose-6-phosphate + Glyceraldehyde3-phosphate ⇌ D-Erythrose4-phosphate + D-Xylulose5-phosphate | cytosol | 2.2.1.1 | gvh:HMPREF9231_0780 or apv:Apar_0129 | -
Sedoheptulose 1,7-Bisphosphate D-Glyceraldehyde-3-Phosphate-Lyase | Glycerone-phosphate + D-Erythrose4-phosphate ⇌ Sedoheptulose 1,7-bisphosphate | cytosol | 4.1.2.-, 4.1.2.13 | gvh:HMPREF9231_1338 | -
D-fructose-6-phosphate D-erythrose-4-phosphate-lyase (adding phosphate, acetyl-phosphate-forming) | 6-O-phosphonato-beta-D-fructofuranose + Phosphate → Acetylphosphate + H2O + D-Erythrose4-phosphate | cytosol | 4.1.2.22 | gvg:HMPREF0421_20576 | -